filtered-Reactions.tbl (DriesClose/Validation-PaRMMoSaHN): tropane alkaloids biosynthesis
Organism: an organism or community that the file does not name
7 reactions and 1 gene.

reaction | equation | compartment | EC | gene rule | PMID
Phenyllactate:NAD+ oxidoreductase | NAD + PLCT <-> H+ + NADH + Phenylpyruvate | cytosol | 1.1.1.110, 1.1.1.222 | KMAKEL_00295 | -
Phenyllactate:NADP+ oxidoreductase | NADP + PLCT <-> H+ + NADPH + Phenylpyruvate | cytosol | 1.1.1.110, 1.1.1.222 | KMAKEL_00295 | -
Indolelactate:NAD+ oxidoreductase | NAD + Indolelactate <-> H+ + NADH + Indolepyruvate | cytosol | 1.1.1.110, 1.1.1.222 | KMAKEL_00295 | -
4-hydroxyphenyllactate:NAD+ oxidoreductase | NAD + HPL <-> H+ + NADH + p-hydroxyphenylpyruvate | cytosol | 1.1.1.110, 1.1.1.222 | KMAKEL_00295 | -
(R)-3-(4-hydroxyphenyl)lactate:NAD+ 2-oxidoreductase | NAD + (R)-3-(4-Hydroxyphenyl)lactate <-> H+ + NADH + p-hydroxyphenylpyruvate | cytosol | 1.1.1.110, 1.1.1.222 | KMAKEL_00295 | -
4-Hydroxyphenyllactate:NADP+ oxidoreductase | NADP + HPL <-> H+ + NADPH + p-hydroxyphenylpyruvate | cytosol | 1.1.1.110, 1.1.1.222 | KMAKEL_00295 | -
(R)-3-(4-hydroxyphenyl)lactate:NADP+ 2-oxidoreductase | NADP + (R)-3-(4-Hydroxyphenyl)lactate <-> H+ + NADPH + p-hydroxyphenylpyruvate | cytosol | 1.1.1.110, 1.1.1.222 | KMAKEL_00295 | -